A KEGG organism pathway
Organism: Glaesserella parasuis SH03 (Prokaryotes > Bacteria > other Gammaproteobacteria > Glaesserella)
Derived from the reference map by orthology, which does not show that the pathway is active here.

[Genes]
JL26_05455: D-alanine--D-alanine ligase [K01921; EC 6.3.2.4]
alr (JL26_09735): alanine racemase [K01775; EC 5.1.1.1]
murF (JL26_05485): UDP-N-acetylmuramoyl-tripeptide--D-alanyl-D-alanine ligase [K01929; EC 6.3.2.10]
mraY (JL26_05480): phospho-N-acetylmuramoyl-pentapeptide-transferase [K01000; EC 2.7.8.13]
murG (JL26_05465): UDP-diphospho-muramoylpentapeptide beta-N-acetylglucosaminyltransferase [K02563; EC 2.4.1.227]

Name of this pathway: Vancomycin resistance - Glaesserella parasuis SH03
KEGG pathway hpas01502
Class: Human Diseases > Drug resistance: antimicrobial
